Reactions with no subsystem in Ruminococcaceae bacterium UBA5891 (metagenomic species pangenome msp_0904) (part 1 of 2)
Subsystem of Gut microbiome atlas model msp_0904, a genome-scale metabolic model of Ruminococcaceae bacterium UBA5891 (metagenomic species pangenome msp_0904). It holds 386 reactions.

1. Triphosphate phosphohydrolase, EC 3.6.1.25, 3.6.1.1
   Phosphate + PPi → H2O + Triphosphate  (cytosol)

2. adenylate kinase (Inorganic triphosphate), EC 2.7.4.3
   AMP + H+ + Triphosphate ⇌ ADP + PPi  (cytosol)

3. Adenosine 3',5'-bisphosphate 3'(2')-phosphohydrolase, EC 3.1.3.7
   H2O + Adenosine 3-5-bisphosphate → Phosphate + AMP + H+  (cytosol)

4. D-Mannose-6-phosphate ketol-isomerase, EC 5.3.1.8
   D-mannose-6-phosphate ⇌ D-fructose-6-phosphate  (cytosol)

5. Pyrophosphate:D-fructose-6-phosphate 1-phosphotransferase, EC 2.7.1.90
   PPi + D-fructose-6-phosphate → Phosphate + H+ + D-fructose-1,6-bisphosphate  (cytosol)

6. CTP:D-fructose-6-phosphate 1-phosphotransferase, EC 2.7.1.11
   CTP + D-fructose-6-phosphate → CDP + D-fructose-1,6-bisphosphate  (cytosol)

7. CTP:pyruvate O2-phosphotransferase, EC 2.7.1.40
   Phosphoenolpyruvate + CDP → Pyruvate + CTP  (cytosol)

8. Cystathionine L-homocysteine-lyase (deaminating), EC 4.4.1.8
   H2O + Cystathionine ⇌ NH3 + Pyruvate + Homocysteine  (cytosol)

9. 2-Acetolactate pyruvate-lyase (carboxylating), EC 2.2.1.6
   TPP + ALCTT ⇌ Pyruvate + 2-Hydroxyethyl-ThPP  (cytosol)

10. rxn05938, EC 1.2.7.1
   CoA + Pyruvate + Oxidizedferredoxin → CO2 + Acetyl-CoA + H+ + Reducedferredoxin  (cytosol)

11. Acetyl-CoA:citrate CoA-transferase, EC 2.8.3.10
   Acetyl-CoA + Citrate ⇌ Acetate + (3S)-Citryl-CoA  (cytosol)

12. Acetyl-CoA:chloramphenicol O3-acetyltransferase, EC 2.3.1.28
   Acetyl-CoA + Chloramphenicol → CoA + Chloramphenicol 3-acetate  (cytosol)

13. Acyl-CoA:beta-D-galactoside 6-acetyltransferase, EC 2.3.1.18
   Acetyl-CoA + beta-D-Galactoside → CoA + 6-Acetyl-beta-D-galactoside  (cytosol)

14. Spermidine acetyltransferase (N8), EC 2.3.1.57
   Acetyl-CoA + Spermidine → CoA + H+ + N8-Acetylspermidine  (cytosol)

15. Spermidine acetyltransferase (spermine), EC 2.3.1.57
   2 Acetyl-CoA + Spermine → 2 CoA + 2 H+ + N1,N12-Diacetylspermine  (cytosol)

16. Acetyl-CoA:histone acetyltransferase, EC 2.3.1.48
   Acetyl-CoA + Histone-L-lysine → CoA + Acetylhistone  (cytosol)

17. acetyl-CoA:phosphinothricin N-acetyltransferase, EC 2.3.1.183
   Acetyl-CoA + Phosphinothricin ⇌ CoA + N-Acetylphinothricin  (cytosol)

18. Biomass_Bacteria
   54.613 H2O + 59.98 ATP + 0.001787 NAD + 4.5e-05 NADH + 0.000335 NADPH + 0.000112 NADP + 0.000168 CoA + 0.01128 NH3 + 0.000223 FAD + 0.000223 Pyridoxal phosphate + 0.000223 S-Adenosyl-L-methionine + 0.000279 Acetyl-CoA + 0.2557 L-Glutamate + 0.000223 Heme + 0.003008 Mn2+ + 0.5953 Glycine + 0.003008 Zn2+ + 0.4991 L-Alanine + 0.2091 GTP + 0.3334 L-Lysine + 0.2342 L-Aspartate + 0.000223 GSH + 0.00376 Sulfate + 0.2874 L-Arginine + 0.1298 CTP + 0.2557 L-Glutamine + 0.2097 L-Serine + 0.000223 TPP + 0.003008 Cu2+ + 0.1493 L-Methionine + 0.1401 UTP + 0.004512 Ca2+ + 0.05523 L-Tryptophan + 0.18 L-Phenylalanine + 0.134 L-Tyrosine + 3.1e-05 Malonyl-CoA + 9.8e-05 Succinyl-CoA + 0.08899 L-Cysteine + 0.000223 Tetrahydrofolate + 0.004512 Cl- + 0.4378 L-Leucine + 0.02481 dATP + 0.03327 Putrescine + 0.0921 L-Histidine + 0.000223 5-10-Methylenetetrahydrofolate + 0.2148 L-Proline + 0.2342 L-Asparagine + 0.003008 Co2+ + 0.4119 L-Valine + 0.2465 L-Threonine + 0.000223 10-Formyltetrahydrofolate + 0.000223 Chorismate + 0.000223 Riboflavin + 0.02561 dGTP + 0.007519 Mg + 0.006744 Spermidine + 0.2823 L-Isoleucine + 0.000223 5-Methyltetrahydrofolate + 0.02561 dCTP + 0.02481 TTP + 0.000223 Siroheme + 5.5e-05 Bactoprenyl diphosphate + 0.006767 Fe2+ + 0.006767 fe3 + 0.001345 two linked disacharide tripeptide murein units (uncrosslinked, middle of chain) + 0.000605 two disacharide linked murein units, tripeptide crosslinked tetrapeptide (A2pm->D-ala) (middle of chain) + 0.005381 two linked disacharide tetrapeptide murein units (uncrosslinked, middle of chain) + 0.005448 two disacharide linked murein units, tetrapeptide corsslinked tetrapeptide (A2pm->D-ala) (middle of chain) + 0.000673 three disacharide linked murein units (tetrapeptide crosslinked tetrapeptide (A2pm->D-ala) & tetrapeptide corsslinked tetrapeptide (A2pm->D-ala)) (middle of chain) → 59.81 ADP + 58.8062 Phosphate + 0.7498 PPi + 59.81 H+ + Biomass  (cytosol)

19. L-Glutamate:ferredoxin oxidoreductase (transaminating), EC 1.4.7.1
   2 L-Glutamate + Oxidizedferredoxin ⇌ 2-Oxoglutarate + L-Glutamine + 2 H+ + Reducedferredoxin  (cytosol)

20. 4-Hydroxy-L-glutamate:2-oxoglutarate aminotransferase, EC 2.6.1.23, 2.6.1.1
   2-Oxoglutarate + 4-Hydroxy-L-glutamate ⇌ L-Glutamate + 4-Hydroxy-2-oxoglutarate  (cytosol)

21. 10-Formyltetrahydrofolate:L-glutamate ligase (ADP-forming), EC 6.3.2.12, 6.3.2.17
   ATP + L-Glutamate + 10-Formyltetrahydrofolate → ADP + Phosphate + H+ + 10-Formyl-THF-L-glutamate  (cytosol)

22. 10-Formyltetrahydrofolyl L-glutamate:L-glutamate gamma-ligase, EC 6.3.2.17
   ATP + L-Glutamate + 10-Formyl-THF-L-glutamate → ADP + Phosphate + H+ + 10-Formyl-THF-polyglutamate  (cytosol)

23. 2-oxoglutarate synthase (rev), EC 1.2.7.3
   CO2 + H+ + Succinyl-CoA + Reducedferredoxin ⇌ CoA + 2-Oxoglutarate + Oxidizedferredoxin  (cytosol)

24. rxn11732, EC 1.1.1.95
   NADH + 2-Oxoglutarate + H+ → NAD + 2-Hydroxyglutarate  (cytosol)

25. Reduced ferredoxin:H+ oxidoreductase, EC 1.12.7.2
   2 Oxidizedferredoxin + H2 → 2 H+ + 2 Reducedferredoxin  (cytosol)

26. Ferredoxin:NADP+ oxidoreductase, EC 1.18.1.2
   NADP + H+ + Reducedferredoxin ⇌ NADPH + Oxidizedferredoxin  (cytosol)

27. 2-oxobutanoate:ferredoxin 2-oxidoreductase (CoA-propionylating), EC 1.2.7.1, 1.2.7.2
   CoA + 2-Oxobutyrate + Oxidizedferredoxin ⇌ CO2 + H+ + Propionyl-CoA + Reducedferredoxin  (cytosol)

28. PDH2, EC 1.2.7.1
   CoA + Pyruvate + FMN + H+ → CO2 + Acetyl-CoA + FMNH2  (cytosol)

29. TMDSf, EC 2.1.1.45
   5-10-Methylenetetrahydrofolate + dUMP + FMNH2 ⇌ FMN + Tetrahydrofolate + dTMP  (cytosol)

30. rxn90004, EC 2.7.1.40
   Pyruvate + dCTP ⇌ Phosphoenolpyruvate + dCDP  (cytosol)

31. UTP:pyruvate O2-phosphotransferase, EC 2.7.1.40
   UDP + Phosphoenolpyruvate → Pyruvate + UTP  (cytosol)

32. rxn90005, EC 2.7.1.40
   Pyruvate + TTP ⇌ Phosphoenolpyruvate + dTDP  (cytosol)

33. ITP:pyruvate O2-phosphotransferase, EC 2.7.1.40
   Phosphoenolpyruvate + IDP → Pyruvate + ITP  (cytosol)

34. ITP:D-fructose-6-phosphate 1-phosphotransferase, EC 2.7.1.11
   ITP + D-fructose-6-phosphate → IDP + D-fructose-1,6-bisphosphate  (cytosol)

35. adentylate kinase (ITP), EC 2.7.4.3
   AMP + ITP ⇌ ADP + IDP  (cytosol)

36. ITP:Sedoheptulose 7-phosphate 1-phosphotransferase, EC 2.7.1.11
   ITP + Sedoheptulose7-phosphate → IDP + Sedoheptulose 1,7-bisphosphate  (cytosol)

37. UTP:D-fructose-6-phosphate 1-phosphotransferase, EC 2.7.1.11
   UTP + D-fructose-6-phosphate → UDP + D-fructose-1,6-bisphosphate  (cytosol)

38. UTP:Sedoheptulose 7-phosphate 1-phosphotransferase, EC 2.7.1.11
   UTP + Sedoheptulose7-phosphate → UDP + Sedoheptulose 1,7-bisphosphate  (cytosol)

39. UDP-N-acetylglucosamine diphosphorylase, EC 2.7.7.23
   UTP + N-Acetyl-D-glucosamine1-phosphate ⇌ PPi + UDP-N-acetyl-D-galactosamine  (cytosol)

40. UDP-N-acetyl-D-galactosamine pyrophosphohydrolase (periplasm), EC 3.6.1.45
   H2O + UDP-N-acetyl-D-galactosamine → UMP + N-Acetyl-D-galactosamine 1-phosphate  (cytosol)

41. UDPMurAc(oyl-L-Ala-D-gamma-Glu-L-Lys-D-Ala-D-Ala):undecaprenyl-, EC 2.7.8.13
   Undecaprenylphosphate + UDP-N-acetylmuramoyl-L-alanyl-D-glutamyl-L-lysyl-D-alanyl-D-alanine ⇌ UMP + N-acetylmuramoyl-L-alanyl-D-glutamyl-L-lysyl-D-alanyl-D-alanine-diphosphoundecaprenol  (cytosol)

42. UDP-N-acetylglucosamine-N-acetylmuramyl-(pentapeptide)pyrophosphoryl-undecaprenol N-acetylglucosamine transferase, EC 2.4.1.227
   UDP-N-acetylglucosamine + N-acetylmuramoyl-L-alanyl-D-glutamyl-L-lysyl-D-alanyl-D-alanine-diphosphoundecaprenol ⇌ UDP + Undecaprenyl-diphospho-N-acetylmuramoyl-(N-acetylglucosamine)-L-alanyl-D-glutamyl-L-lysyl-D-alanyl-D-alanine  (cytosol)

43. Undecaprenyl-diphospho-N-acetylmuramoyl-(N-acetylglucosamine)-, EC 6.3.1.2
   ATP + NH3 + Undecaprenyl-diphospho-N-acetylmuramoyl-(N-acetylglucosamine)-L-alanyl-D-glutamyl-L-lysyl-D-alanyl-D-alanine → ADP + Phosphate + H+ + Undecaprenyl-diphospho-N-acetylmuramoyl-(N-acetylglucosamine)-L-alanyl-D-glutaminyl-L-lysyl-D-alanyl-D-alanine  (cytosol)

44. (S)-2-Aceto-2-hydroxybutanoate pyruvate-lyase (carboxylating), EC 2.2.1.6
   2-Oxobutyrate + 2-Hydroxyethyl-ThPP → TPP + 2-Aceto-2-hydroxybutanoate  (cytosol)

45. D-xylulose-5-phosphate:thiamin diphosphate, EC 2.2.1.1, 2.2.1.3
   TPP + D-Xylulose5-phosphate ⇌ Glyceraldehyde3-phosphate + 2-(1,2-Dihydroxyethyl)-TPP  (cytosol)

46. D-Sedoheptulose-7-phosphate:thiamin diphosphate, EC 2.2.1.1
   TPP + Sedoheptulose7-phosphate ⇌ ribose-5-phosphate + 2-(1,2-Dihydroxyethyl)-TPP  (cytosol)

47. CTP:Sedoheptulose 7-phosphate 1-phosphotransferase, EC 2.7.1.11
   CTP + Sedoheptulose7-phosphate → CDP + Sedoheptulose 1,7-bisphosphate  (cytosol)

48. CDP-diacylglycerol synthetase (n-C12:0), EC 2.7.7.41
   CTP + 1,2-didodecanoyl-sn-glycerol 3-phosphate ⇌ PPi + CDP-1,2-didodecanoylglycerol  (cytosol)

49. Phosphatidylglycerol synthase (n-C12:0), EC 2.7.8.5
   Glycerol-3-phosphate + CDP-1,2-didodecanoylglycerol ⇌ CMP + Phosphatidylglycerophosphate didodecanoyl  (cytosol)

50. CDP-diacylglycerol synthetase (n-C14:0), EC 2.7.7.41
   CTP + 1,2-ditetradecanoyl-sn-glycerol 3-phosphate ⇌ PPi + CDP-1,2-ditetradecanoylglycerol  (cytosol)

51. Phosphatidylglycerol synthase (n-C14:0), EC 2.7.8.5
   Glycerol-3-phosphate + CDP-1,2-ditetradecanoylglycerol ⇌ CMP + Phosphatidylglycerophosphate ditetradecanoyl  (cytosol)

52. CDP-diacylglycerol synthetase (n-C14:1), EC 2.7.7.41
   CTP + 1,2-ditetradec-7-enoyl-sn-glycerol 3-phosphate ⇌ PPi + CDP-1,2-ditetradec-7-enoylglycerol  (cytosol)

53. Phosphatidylglycerol synthase (n-C14:1), EC 2.7.8.5
   Glycerol-3-phosphate + CDP-1,2-ditetradec-7-enoylglycerol ⇌ CMP + Phosphatidylglycerophosphate ditetradec-7-enoyl  (cytosol)

54. CDP-diacylglycerol synthetase (n-C16:0), EC 2.7.7.41
   CTP + 1,2-dihexadecanoyl-sn-glycerol 3-phosphate ⇌ PPi + CDP-1,2-dihexadecanoylglycerol  (cytosol)

55. Phosphatidylglycerol synthase (n-C16:0), EC 2.7.8.5
   Glycerol-3-phosphate + CDP-1,2-dihexadecanoylglycerol → CMP + Phosphatidylglycerophosphate dihexadecanoyl  (cytosol)

56. CDP-diacylglycerol synthetase (n-C16:1), EC 2.7.7.41
   CTP + 1,2-dihexadec-9-enoyl-sn-glycerol 3-phosphate ⇌ PPi + CDP-1,2-dihexadec-9-enoylglycerol  (cytosol)

57. Phosphatidylglycerol synthase (n-C16:1), EC 2.7.8.5
   Glycerol-3-phosphate + CDP-1,2-dihexadec-9-enoylglycerol ⇌ CMP + Phosphatidylglycerophosphate dihexadec-9-enoyl  (cytosol)

58. CDP-diacylglycerol synthetase (n-C18:0), EC 2.7.7.41
   CTP + 1,2-dioctadecanoyl-sn-glycerol 3-phosphate ⇌ PPi + CDP-1,2-dioctadecanoylglycerol  (cytosol)

59. Phosphatidylglycerol synthase (n-C18:0), EC 2.7.8.5
   Glycerol-3-phosphate + CDP-1,2-dioctadecanoylglycerol ⇌ CMP + Phosphatidylglycerophosphate dioctadecanoyl  (cytosol)

60. CDP-diacylglycerol synthetase (n-C18:1), EC 2.7.7.41
   CTP + 1,2-dioctadec-11-enoyl-sn-glycerol 3-phosphate ⇌ PPi + CDP-1,2-dioctadec-11-enoylglycerol  (cytosol)

61. Phosphatidylglycerol synthase (n-C18:1), EC 2.7.8.5
   Glycerol-3-phosphate + CDP-1,2-dioctadec-11-enoylglycerol ⇌ CMP + Phosphatidylglycerophosphate dioctadec-11-enoyl  (cytosol)

62. ribonucleoside-triphosphate reductase (CTP) (flavodoxin)
   CTP + flavodoxin (reduced) ⇌ H2O + dCTP + flavodoxin (oxidized)  (cytosol)

63. flavodoxin reductase (NADPH), EC 1.18.1.2
   NADPH + H+ + flavodoxin (oxidized) ⇌ NADP + flavodoxin (reduced)  (cytosol)

64. ribonucleoside-triphosphate reductase (ATP) (flavodoxin)
   ATP + flavodoxin (reduced) ⇌ H2O + dATP + flavodoxin (oxidized)  (cytosol)

65. rxn90003, EC 2.7.2.3
   H+ + dATP + 3-Phosphoglycerate ⇌ dADP + 1,3-Bisphospho-D-glycerate  (cytosol)

66. rxn90002, EC 2.7.2.3
   H+ + 3-Phosphoglycerate + dGTP ⇌ 1,3-Bisphospho-D-glycerate + dGDP  (cytosol)

67. mevalonate kinase (ctp), EC 2.7.1.36
   CTP + Mevalonic acid → CDP + 5-phosphomevalonate  (cytosol)

68. phosphopantothenate-cysteine ligase, EC 6.3.2.5
   CTP + L-Cysteine + 4-phosphopantothenate → Phosphate + H+ + CDP + (R)-4'-Phosphopantothenoyl-L-cysteine  (cytosol)

69. isoheptadecanoyl-phosphatidate cytidylyltransferase, EC 2.7.7.41
   CTP + 1,2-diisoheptadecanoyl-sn-glycerol 3-phosphate ⇌ PPi + CDP-1,2-diisoheptadecanoylglycerol  (cytosol)

70. isoheptadecanoyl-CDPdiacylglycerol:sn-glycerol-3-phosphate 3-phosphatidyltransferase, EC 2.7.8.5
   Glycerol-3-phosphate + CDP-1,2-diisoheptadecanoylglycerol → CMP + Diisoheptadecanoylphosphatidylglycerophosphate  (cytosol)

71. anteisoheptadecanoyl-phosphatidate cytidylyltransferase, EC 2.7.7.41
   CTP + 1,2-dianteisoheptadecanoyl-sn-glycerol 3-phosphate ⇌ PPi + CDP-1,2-dianteisoheptadecanoylglycerol  (cytosol)

72. anteisoheptadecanoyl-CDPdiacylglycerol:sn-glycerol-3-phosphate 3-phosphatidyltransferase, EC 2.7.8.5
   Glycerol-3-phosphate + CDP-1,2-dianteisoheptadecanoylglycerol → CMP + Dianteisoheptadecanoylphosphatidylglycerophosphate  (cytosol)

73. isotetradecanoyl-phosphatidate cytidylyltransferase, EC 2.7.7.41
   CTP + 1,2-diisotetradecanoyl-sn-glycerol 3-phosphate ⇌ PPi + CDP-1,2-diisotetradecanoylglycerol  (cytosol)

74. isotetradecanoyl-CDPdiacylglycerol:sn-glycerol-3-phosphate 3-phosphatidyltransferase, EC 2.7.8.5
   Glycerol-3-phosphate + CDP-1,2-diisotetradecanoylglycerol → CMP + Diisotetradecanoylphosphatidylglycerophosphate  (cytosol)

75. isopentadecanoyl-phosphatidate cytidylyltransferase, EC 2.7.7.41
   CTP + 1,2-diisopentadecanoyl-sn-glycerol 3-phosphate ⇌ PPi + CDP-1,2-diisopentadecanoylglycerol  (cytosol)

76. isopentadecanoyl-CDPdiacylglycerol:sn-glycerol-3-phosphate 3-phosphatidyltransferase, EC 2.7.8.5
   Glycerol-3-phosphate + CDP-1,2-diisopentadecanoylglycerol → CMP + Diisopentadecanoylphosphatidylglycerophosphate  (cytosol)

77. anteisopentadecanoyl-phosphatidate cytidylyltransferase, EC 2.7.7.41
   CTP + 1,2-dianteisopentadecanoyl-sn-glycerol 3-phosphate ⇌ PPi + CDP-1,2-dianteisopentadecanoylglycerol  (cytosol)

78. anteisopentadecanoyl-CDPdiacylglycerol:sn-glycerol-3-phosphate 3-phosphatidyltransferase, EC 2.7.8.5
   Glycerol-3-phosphate + CDP-1,2-dianteisopentadecanoylglycerol → CMP + Dianteisopentadecanoylphosphatidylglycerophosphate  (cytosol)

79. isohexadecanoyl-phosphatidate cytidylyltransferase, EC 2.7.7.41
   CTP + 1,2-diisohexadecanoyl-sn-glycerol 3-phosphate ⇌ PPi + CDP-1,2-diisohexadecanoylglycerol  (cytosol)

80. isohexadecanoyl-CDPdiacylglycerol:sn-glycerol-3-phosphate 3-phosphatidyltransferase, EC 2.7.8.5
   Glycerol-3-phosphate + CDP-1,2-diisohexadecanoylglycerol → CMP + Diisohexadecanoylphosphatidylglycerophosphate  (cytosol)

81. D-Glucose-6-phosphate ketol-isomerase, EC 5.3.1.9
   D-glucose-6-phosphate ⇌ D-fructose-6-phosphate  (cytosol)

82. trans-1,2-dihydrobenzene-1,2-diol:NADP+ oxidoreductase, EC 1.3.1.20
   NADP + trans-1,2-Dihydrobenzene-1,2-diol → NADPH + H+ + Catechol  (cytosol)

83. 6-Phospho-beta-D-glucosyl-(1,4)-D-gluxose glucohydrolase, EC 3.2.1.86
   H2O + cellobiose 6-phoshate → D-Glucose + D-glucose-6-phosphate  (cytosol)

84. Amylomaltase (maltohexaose), EC 2.4.1.25
   Maltose + Maltohexaose ⇌ D-Glucose + Maltoheptaose  (cytosol)

85. Glucokinase, EC 2.7.1.2
   ATP + D-Glucose → ADP + beta-D-Glucose 6-phosphate  (cytosol)

86. beta-glucosidase (methyl-alpha-D-glucoside), EC 3.2.1.21
   H2O + alpha-Methyl-D-glucoside ⇌ D-Glucose + Methanol  (cytosol)

87. beta-glucosidase, EC 3.2.1.21
   H2O + beta-Methylglucoside ⇌ D-Glucose + Methanol  (cytosol)

88. Protein-L-glutamate-O4-methyl-ester acylhydrolase, EC 3.1.1.61
   H2O + Protein glutamate methyl ester ⇌ H+ + Methanol + Protein glutamate  (cytosol)

89. S-Adenosyl-L-methionine:protein-L-glutamate O-methyltransferase, EC 2.1.1.80
   S-Adenosyl-L-methionine + Protein glutamate → S-Adenosyl-homocysteine + Protein glutamate methyl ester  (cytosol)

90. uroporphyrinogen methyltransferase, EC 2.1.1.107
   2 S-Adenosyl-L-methionine + UroporphyrinogenIII ⇌ 2 S-Adenosyl-homocysteine + 4 H+ + Sirohydrochlorin  (cytosol)

91. sirohydrochlorin ferrochelatase
   Fe2+ + Sirohydrochlorin ⇌ 2 H+ + Siroheme  (cytosol)

92. Glycerophosphodiester glycerophosphohydrolase, EC 3.1.4.46
   H2O + Glycerophosphodiester → Alcohol + Glycerol-3-phosphate  (cytosol)

93. G3POA_BS, EC 2.3.1.15
   Glycerol-3-phosphate + 0.1 Palmitoyl-CoA + 0.03 strcoa + 0.03 Myristoyl-CoA + 0.07 fa11coa + 0.17 fa12coa + 0.01 fa1coa + 0.2 fa3coa + 0.34 fa4coa + 0.05 fa6coa ⇌ CoA + 0.01 1ag3p_BS  (cytosol)

94. glycerol-3-phosphate O-acyltransferase, EC 2.3.1.15
   Glycerol-3-phosphate + 0.1 Palmitoyl-CoA + 0.03 strcoa + 0.03 Myristoyl-CoA + 0.07 Iso-C17:0 CoA + 0.17 Anteiso-C17:0 CoA + 0.01 Iso-C14:0 CoA + 0.2 Iso-C15:0 CoA + 0.34 Anteiso-C15:0 CoA + 0.05 Iso-C16:0 CoA ⇌ CoA + 0.01 1ag3p_BS  (cytosol)

95. glycerol-3-phosphate acyltransferase (C12:0), EC 2.3.1.15
   Glycerol-3-phosphate + Dodecanoyl-ACP → ACP + 1-dodecanoyl-sn-glycerol 3-phosphate  (cytosol)

96. tetradecanoyl-ACP:[acyl-carrier-protein] transferase, EC 2.3.1.1
   CoA + Myristoyl-ACP ⇌ Myristoyl-CoA + ACP  (cytosol)

97. myristoyl-glycerol-3-phosphate O-acyltransferase, EC 2.3.1.15
   Glycerol-3-phosphate + Myristoyl-CoA → CoA + 1-tetradecanoyl-sn-glycerol 3-phosphate  (cytosol)

98. 1-tetradecanoyl-sn-glycerol 3-phosphate O-acyltransferase (n-C14:0), EC 2.3.1.51
   Myristoyl-ACP + 1-tetradecanoyl-sn-glycerol 3-phosphate → ACP + 1,2-ditetradecanoyl-sn-glycerol 3-phosphate  (cytosol)

99. 1-tetradec-7-enoyl-sn-glycerol 3-phosphate O-acyltransferase (n-C14:1), EC 2.3.1.51
   Tetradecenoyl-ACP + 1-tetradec-7-enoyl-sn-glycerol 3-phosphate ⇌ ACP + 1,2-ditetradec-7-enoyl-sn-glycerol 3-phosphate  (cytosol)

100. 1-octadec-7-enoyl-sn-glycerol 3-phosphate O-acyltransferase (n-C18:1), EC 2.3.1.51
   Octadecenoyl-ACP + 1-octadec-11-enoyl-sn-glycerol 3-phosphate ⇌ ACP + 1,2-dioctadec-11-enoyl-sn-glycerol 3-phosphate  (cytosol)

101. glycerol-3-phosphate acyltransferase (C14:1), EC 2.3.1.15
   Glycerol-3-phosphate + Tetradecenoyl-ACP ⇌ ACP + 1-tetradec-7-enoyl-sn-glycerol 3-phosphate  (cytosol)

102. glycerol-3-phosphate acyltransferase (C18:1), EC 2.3.1.15
   Glycerol-3-phosphate + Octadecenoyl-ACP ⇌ ACP + 1-octadec-11-enoyl-sn-glycerol 3-phosphate  (cytosol)

103. Lysophospholipase L1 (2-acylglycerophosphotidate, n-C18:1) (periplasm), EC 3.1.1.5
   H2O + 1-octadec-11-enoyl-sn-glycerol 3-phosphate → H+ + Glycerol-3-phosphate + octadecenoate  (cytosol)

104. glycerol-3-phosphate acyltransferase (C14:0), EC 2.3.1.15
   Glycerol-3-phosphate + Myristoyl-ACP → ACP + 1-tetradecanoyl-sn-glycerol 3-phosphate  (cytosol)

105. Lysophospholipase L1 (2-acylglycerophosphotidate, n-C14:0) (periplasm), EC 3.1.1.5
   H2O + 1-tetradecanoyl-sn-glycerol 3-phosphate → H+ + Glycerol-3-phosphate + Myristic acid  (cytosol)

106. glycerol-3-phosphate acyltransferase (C16:0), EC 2.3.1.15
   Glycerol-3-phosphate + Palmitoyl-ACP → ACP + 1-hexadecanoyl-sn-glycerol 3-phosphate  (cytosol)

107. 1-hexadecanoyl-sn-glycerol 3-phosphate O-acyltransferase (n-C16:0), EC 2.3.1.51
   Palmitoyl-ACP + 1-hexadecanoyl-sn-glycerol 3-phosphate → ACP + 1,2-dihexadecanoyl-sn-glycerol 3-phosphate  (cytosol)

108. Lysophospholipase L1 (2-acylglycerophosphotidate, n-C16:0) (periplasm), EC 3.1.1.5
   H2O + 1-hexadecanoyl-sn-glycerol 3-phosphate → H+ + Glycerol-3-phosphate + Palmitate  (cytosol)

109. glycerol-3-phosphate acyltransferase (C16:1), EC 2.3.1.15
   Glycerol-3-phosphate + Hexadecenoyl-ACP → ACP + 1-hexadec-9-enoyl-sn-glycerol 3-phosphate  (cytosol)

110. 1-hexadec-7-enoyl-sn-glycerol 3-phosphate O-acyltransferase (n-C16:1), EC 2.3.1.51
   Hexadecenoyl-ACP + 1-hexadec-9-enoyl-sn-glycerol 3-phosphate → ACP + 1,2-dihexadec-9-enoyl-sn-glycerol 3-phosphate  (cytosol)

111. Lysophospholipase L1 (2-acylglycerophosphotidate, n-C16:1) (periplasm), EC 3.1.1.5
   H2O + 1-hexadec-9-enoyl-sn-glycerol 3-phosphate → H+ + Glycerol-3-phosphate + hexadecenoate  (cytosol)

112. glycerol-3-phosphate acyltransferase (C18:0), EC 2.3.1.15
   Glycerol-3-phosphate + Octadecanoyl-ACP → ACP + 1-octadecanoyl-sn-glycerol 3-phosphate  (cytosol)

113. 1-octadecanoyl-sn-glycerol 3-phosphate O-acyltransferase (n-C18:0), EC 2.3.1.51
   Octadecanoyl-ACP + 1-octadecanoyl-sn-glycerol 3-phosphate → ACP + 1,2-dioctadecanoyl-sn-glycerol 3-phosphate  (cytosol)

114. Lysophospholipase L1 (2-acylglycerophosphotidate, n-C18:0) (periplasm), EC 3.1.1.5
   H2O + 1-octadecanoyl-sn-glycerol 3-phosphate → H+ + Glycerol-3-phosphate + ocdca  (cytosol)

115. palmitoyl-glycerol-3-phosphate O-acyltransferase, EC 2.3.1.15
   Glycerol-3-phosphate + Palmitoyl-CoA → CoA + 1-hexadecanoyl-sn-glycerol 3-phosphate  (cytosol)

116. palmitoyl-1-acylglycerol-3-phosphate O-acyltransferase, EC 2.3.1.51
   Palmitoyl-CoA + 1-hexadecanoyl-sn-glycerol 3-phosphate → CoA + 1,2-dihexadecanoyl-sn-glycerol 3-phosphate  (cytosol)

117. isoheptadecanoyl-glycerol-3-phosphate O-acyltransferase, EC 2.3.1.15
   Glycerol-3-phosphate + fa11coa → CoA + 1-isoheptadecanoyl-sn-glycerol 3-phosphate  (cytosol)

118. isoheptadecanoyl-1-acylglycerol-3-phosphate O-acyltransferase, EC 2.3.1.51
   fa11coa + 1-isoheptadecanoyl-sn-glycerol 3-phosphate → CoA + 1,2-diisoheptadecanoyl-sn-glycerol 3-phosphate  (cytosol)

119. anteisoheptadecanoyl-glycerol-3-phosphate O-acyltransferase, EC 2.3.1.15
   Glycerol-3-phosphate + fa12coa → CoA + 1-anteisoheptadecanoyl-sn-glycerol 3-phosphate  (cytosol)

120. anteisoheptadecanoyl-1-acylglycerol-3-phosphate O-acyltransferase, EC 2.3.1.51
   fa12coa + 1-anteisoheptadecanoyl-sn-glycerol 3-phosphate → CoA + 1,2-dianteisoheptadecanoyl-sn-glycerol 3-phosphate  (cytosol)

121. isotetradecanoyl-glycerol-3-phosphate O-acyltransferase, EC 2.3.1.15
   Glycerol-3-phosphate + fa1coa → CoA + 1-isotetradecanoyl-sn-glycerol 3-phosphate  (cytosol)

122. isotetradecanoyl-1-acylglycerol-3-phosphate O-acyltransferase, EC 2.3.1.51
   fa1coa + 1-isotetradecanoyl-sn-glycerol 3-phosphate → CoA + 1,2-diisotetradecanoyl-sn-glycerol 3-phosphate  (cytosol)

123. isopentadecanoyl-glycerol-3-phosphate O-acyltransferase, EC 2.3.1.15
   Glycerol-3-phosphate + fa3coa → CoA + 1-isopentadecanoyl-sn-glycerol 3-phosphate  (cytosol)

124. isopentadecanoyl-1-acylglycerol-3-phosphate O-acyltransferase, EC 2.3.1.51
   fa3coa + 1-isopentadecanoyl-sn-glycerol 3-phosphate → CoA + 1,2-diisopentadecanoyl-sn-glycerol 3-phosphate  (cytosol)

125. anteisopentadecanoyl-glycerol-3-phosphate O-acyltransferase, EC 2.3.1.15
   Glycerol-3-phosphate + fa4coa → CoA + 1-anteisopentadecanoyl-sn-glycerol 3-phosphate  (cytosol)

126. anteisopentadecanoyl-1-acylglycerol-3-phosphate O-acyltransferase, EC 2.3.1.51
   fa4coa + 1-anteisopentadecanoyl-sn-glycerol 3-phosphate → CoA + 1,2-dianteisopentadecanoyl-sn-glycerol 3-phosphate  (cytosol)

127. isohexadecanoyl-glycerol-3-phosphate O-acyltransferase, EC 2.3.1.15
   Glycerol-3-phosphate + fa6coa → CoA + 1-isohexadecanoyl-sn-glycerol 3-phosphate  (cytosol)

128. isohexadecanoyl-1-acylglycerol-3-phosphate O-acyltransferase, EC 2.3.1.51
   fa6coa + 1-isohexadecanoyl-sn-glycerol 3-phosphate → CoA + 1,2-diisohexadecanoyl-sn-glycerol 3-phosphate  (cytosol)

129. fatty-acid-CoA ligase (octadecanoate transport via vectoral Co-A coupling), EC 6.2.1.3
   ATP + CoA + H+ + ocdca → PPi + AMP + strcoa  (cytosol)

130. stearoyl-1-acylglycerol-3-phosphate O-acyltransferase, EC 2.3.1.51
   strcoa + 1-octadecanoyl-sn-glycerol 3-phosphate → CoA + 1,2-dioctadecanoyl-sn-glycerol 3-phosphate  (cytosol)

131. fatty-acid-CoA ligase (hexadecenoate transport via vectoral Co-A coupling), EC 6.2.1.3
   ATP + CoA + H+ + hexadecenoate → PPi + AMP + Hexadecenoyl-CoA  (cytosol)

132. myristoyl-1-acylglycerol-3-phosphate O-acyltransferase, EC 2.3.1.51
   Myristoyl-CoA + 1-tetradecanoyl-sn-glycerol 3-phosphate → CoA + 1,2-ditetradecanoyl-sn-glycerol 3-phosphate  (cytosol)

133. fatty-acid-CoA ligase (octadecenoate transport via vectoral Co-A coupling), EC 6.2.1.3
   ATP + CoA + H+ + octadecenoate → PPi + AMP + Octadecenoyl-CoA  (cytosol)

134. Lysophospholipase L1 (2-acylglycerophosphotidate, n-C14:1) (periplasm), EC 3.1.1.5
   H2O + 1-tetradec-7-enoyl-sn-glycerol 3-phosphate → H+ + Glycerol-3-phosphate + tetradecenoate  (cytosol)

135. fatty-acid-CoA ligase (tetradecenoate transport via vectoral Co-A coupling), EC 6.2.1.3
   ATP + CoA + H+ + tetradecenoate → PPi + AMP + Tetradecenoyl-CoA  (cytosol)

136. 1-tetradecanoyl-sn-glycerol 3-phosphate O-acyltransferase (n-C12:0), EC 2.3.1.51
   Dodecanoyl-ACP + 1-dodecanoyl-sn-glycerol 3-phosphate → ACP + 1,2-didodecanoyl-sn-glycerol 3-phosphate  (cytosol)

137. Lysophospholipase L1 (2-acylglycerophosphotidate, n-C12:0) (periplasm), EC 3.1.1.5
   H2O + 1-dodecanoyl-sn-glycerol 3-phosphate → H+ + Glycerol-3-phosphate + ddca  (cytosol)

138. fatty-acid-CoA ligase (dodecanoate transport via vectoral Co-A coupling), EC 6.2.1.3
   ATP + CoA + H+ + ddca → PPi + AMP + Lauroyl-CoA  (cytosol)

139. Glycerone phosphate phosphohydrolase (alkaline optimum), EC 3.1.3.1
   H2O + Glycerone-phosphate → Phosphate + H+ + Glycerone  (cytosol)

140. Dethiobiotin:sulfur sulfurtransferase, EC 2.8.1.6
   2 S + Dethiobiotin → BIOT + H2S  (cytosol)

141. Biotin:apo-[acetyl-CoA:carbondioxide ligase (ADP-forming)] ligase, EC 6.3.4.15
   ATP + H+ + BIOT + Apo-[acetyl-CoA carboxylase] → PPi + AMP + Holo-[acetyl-CoA carboxylase]  (cytosol)

142. sn-Glycero-3-phospho-1-inositol glycerophosphohydrolase, EC 3.1.4.44, 3.1.4.46
   H2O + sn-glycero-3-Phospho-1-inositol → Glycerol-3-phosphate + L-Inositol  (cytosol)

143. 5-Methyltetrahyfrofolate:(acceptor) oxidoreductase, EC 1.5.1.20, 1.7.99.5
   5-10-Methylenetetrahydrofolate + FADH2 ⇌ FAD + 5-Methyltetrahydrofolate  (cytosol)

144. S-(5-deoxy-D-ribos-5-yl)-L-homocysteine homocysteine-lyase, EC 4.4.1.21
   H2O + S-Ribosylhomocysteine → D-Ribose + Homocysteine  (cytosol)

145. citrate hydro-lyase, EC 4.2.1.3
   Citrate ⇌ Isocitrate  (cytosol)

146. Lactose 6-phosphate galactohydrolase, EC 3.2.1.23
   H2O + Lactose-6-phosphate → Phosphate + H+ + LACT  (cytosol)

147. Lactose galactohydrolase, EC 3.2.1.108, 3.2.1.23
   H2O + LACT → D-Glucose + Galactose  (cytosol)

148. aldose-1-epimerase, EC 5.1.3.3
   beta D-Galactose ⇌ Galactose  (cytosol)

149. N-Acyl-O-acetylneuraminate O-acetylesterase, EC 3.1.1.53
   H2O + N-Acetyl-O-acetylneuraminate → Acetate + H+ + Neu5Ac  (cytosol)

150. Pyrimidine-5'-nucleotide phosphoribo(deoxyribo)hydrolase, EC 3.2.2.10
   H2O + Pyrimidine 5'-nucleotide → 3 H+ + ribose-5-phosphate + Pyrimidine  (cytosol)

151. Pyrimidine-nucleoside:orthophosphate alpha-D-ribosyltransferase, EC 2.4.2.2
   Phosphate + N-D-Ribosylpyrimidine ⇌ Pyrimidine + Ribose 1-phosphate  (cytosol)

152. Purine nucleoside:orthophosphate ribosyltransferase, EC 2.4.2.1
   Phosphate + H+ + Nebularine ⇌ Purine + Ribose 1-phosphate  (cytosol)

153. Shikimate:NADP+ 5-oxidoreductase, EC 1.1.1.25
   NADPH + H+ + 5-Dehydroshikimate → NADP + Shikimate  (cytosol)

154. 2-Acyl-sn-glycero-3-phosphocholine acylhydrolase, EC 3.1.1.5
   H2O + 3-Lysolecithin → Carboxylic acid + H+ + Glycerophosphocholine  (cytosol)

155. dTDPglucose 4-epimerase, EC 5.1.3.2
   dTDPglucose ⇌ dTDP-galactose  (cytosol)

156. 2-Acetolactate methylmutase, EC 5.4.99.3, 1.1.1.86
   2-Oxo-3-hydroxyisovalerate → ALCTT  (cytosol)

157. 3'-Ribonucleotide phosphohydrolase, EC 3.1.3.6
   H2O + 3'-Ribonucleotide → Phosphate + H+ + Ribonucleoside  (cytosol)

158. rxn02425
   H2O + L-methylmalonyl-CoA → CoA + H+ + Methylmalonate  (cytosol)

159. Nucleoside-2',3'-cyclic-phosphate 3'-nucleotidohydrolase, EC 3.1.4.16
   H2O + 2',3'-Cyclic nucleotide → Nucleoside 3'-phosphate  (cytosol)

160. Galactosylglycerol galactohydrolase, EC 3.2.1.23
   H2O + Galactosylglycerol → Glycerol + Galactose  (cytosol)

161. Digalactosylceramide galactohydrolase, EC 3.2.1.22
   H2O + Digalactosylceramide → Galactose + Cerebroside  (cytosol)

162. N-Acetylmuramoyl-Ala amidohydrolase, EC 3.5.1.28
   H2O + N-Acetylmuramoyl-Ala ⇌ L-Alanine + N-Acetyl-D-muramoate  (cytosol)

163. N-Acetylmuramoyl-Ala amidohydrolase, EC 3.5.1.28
   H2O + N-Acetylmuramoyl-Ala ⇌ L-Alanine + N-Acetylmuramate  (cytosol)

164. Trihexosylceramide N-acetylhexosaminohydrolase, EC 3.2.1.52
   H2O + Globoside → N-Acetyl-D-chondrosamine + Trihexosylceramide  (cytosol)

165. 3-Phospho-D-erythronate hydro-lyase, EC 4.2.1.11
   3-Phospho-D-erythronate ⇌ H2O + Phosphoenol-4-deoxy-3-tetrulosonate  (cytosol)

166. (S)-4-Amino-5-oxopentanoate:NADP+ 5-oxidoreductase, EC 1.2.1.41
   NADP + Phosphate + L-Glutamate1-semialdehyde ⇌ NADPH + L-Glutamyl 1-phosphate  (cytosol)

167. Glycodeoxycholate amidohydrolase, EC 3.5.1.24
   H2O + Glycodeoxycholate ⇌ Glycine + Deoxycholate  (cytosol)

168. aminopeptidase (pro-gly), EC 3.4.11.2
   H2O + L-Prolinylglycine ⇌ Glycine + L-Proline  (cytosol)

169. glycine-cleavage complex (lipoamide), mitochondrial, EC 1.4.4.2
   Glycine + H+ + Lipoamide ⇌ CO2 + S-aminomethyldihydrolipoamide  (cytosol)

170. thiazole phosphate synthesis (xylulose 5-phosphate), yeast-specific
   Glycine + H+ + L-Cysteine + D-Xylulose5-phosphate + O-Acetyl-L-homoserine → 3 H2O + CO2 + NH3 + Pyruvate + Acetate + GABA + 4-Methyl-5--2-phosphoethyl-thiazole  (cytosol)

171. proline oxidase, EC 1.5.1.2
   L-Proline + Ubiquinone-8 → H+ + 1-Pyrroline-5-carboxylate + Ubiquinol-8  (cytosol)

172. Taurodeoxycholate amidohydrolase, EC 3.5.1.24
   H2O + Taurodeoxycholate ⇌ Taurine + Deoxycholate  (cytosol)

173. 1-(1-Alkenyl)-sn-glycero-3-phosphocholine acylhydrolase, EC 3.1.1.5
   H2O + 1-Alkenylglycerophosphocholine → H+ + Glycerophosphocholine + Alkenate  (cytosol)

174. ATP:L-methione S-adenosyltransferase, EC 2.5.1.6
   H2O + ATP + Selenomethionine ⇌ Phosphate + PPi + Se-Adenosylselenomethionine  (cytosol)

175. rxn03282, EC 1.1.1.1
   NAD + 5beta-Cholestane-3alpha,7alpha,26-triol ⇌ NADH + H+ + 3alpha,7alpha-Dihydroxy-5beta-cholestan-26-al  (cytosol)

176. Selenocystathionine Lysteine-lyase (deaminating), EC 4.4.1.1
   H2O + Selenocystathionine ⇌ NH3 + 2-Oxobutyrate + Selenocysteine  (cytosol)

177. Undecaprenyl-diphospho-N-acetylmuramoyl-(N-acetylglucosamine)-, EC 6.3.1.2
   ATP + NH3 + Undecaprenyl-diphospho-N-acetylmuramoyl--N-acetylglucosamine-L-ala-D-glu-meso-2-6-diaminopimeloyl-D-ala-D-ala → ADP + Phosphate + H+ + Undecaprenyl-diphospho-N-acetylmuramoyl-(N-acetylglucosamine)-L-alanyl-D-glutaminyl-meso-2,6-diaminopimeloyl-D-alanyl-D-alanine  (cytosol)

178. Gal-beta1->3GalNAc-beta1->4Gal-beta1->4Glc-beta1->1'Cer, EC 3.2.1.23
   H2O + GA1 → Galactose + GA2  (cytosol)

179. beta-D-Galactosyl-1,4-beta-D-glucosylceramide, EC 3.2.1.52
   H2O + GA2 → N-Acetyl-D-chondrosamine + LacCer  (cytosol)

180. Acylneuraminyl hydrolase, EC 3.2.1.18
   H2O + GQ1 → Neu5Ac + GT1b  (cytosol)

181. rxn03467, EC 3.2.1.18
   H2O + GT1b → Neu5Ac + GD1b  (cytosol)

182. rxn03548, EC 1.1.1.1
   trans-3-Chloro-2-propene-1-ol → 2 H+ + 3-Chloroallyl aldehyde  (cytosol)

183. rxn03549, EC 1.1.1.1
   cis-3-Chloro-2-propene-1-ol → 2 H+ + 3-Chloroallyl aldehyde  (cytosol)

184. trans-hexaprenyltranstransferase, EC 2.5.1.30
   Isopentenyldiphosphate + all-trans-Hexaprenyl diphosphate → PPi + all-trans-Heptaprenyl diphosphate  (cytosol)

185. rxn12008, EC 2.5.1.-
   Isopentenyldiphosphate + all-trans-Heptaprenyl diphosphate → PPi + Farnesylfarnesylgeraniol  (cytosol)

186. (E)-octaprenyl-diphosphate:isopentenyl-diphosphate, EC 2.5.1.11
   Isopentenyldiphosphate + Farnesylfarnesylgeraniol → PPi + Solanesyl diphosphate  (cytosol)

187. (E)-nonaprenyl-diphosphate:isopentenyl-diphosphatenonaprenyltranstransferase, EC 2.5.1.-
   Isopentenyldiphosphate + Solanesyl diphosphate → PPi + all trans Decaprenyl diphosphate  (cytosol)

188. di-trans,poly-cis-decaprenyl-diphosphate:isopentenyl-diphosphate, EC 2.5.1.31
   Isopentenyldiphosphate + all trans Decaprenyl diphosphate → PPi + Bactoprenyl diphosphate  (cytosol)

189. murein polymerizing transglycosylase 2 (three linked units)
   Undecaprenyl-diphospho-N-acetylmuramoyl--N-acetylglucosamine-L-ala-D-glu-meso-2-6-diaminopimeloyl-D-ala-D-ala + two linked disacharide pentapeptide murein units (uncrosslinked, middle of chain) ⇌ Bactoprenyl diphosphate + three linked disacharide pentapeptide murein units (uncrosslinked, middle of chain)  (cytosol)

190. murein crosslinking transpeptidase 1A:(A2pm->D-ala) (periplasm)
   three linked disacharide pentapeptide murein units (uncrosslinked, middle of chain) ⇌ 2 D-Alanine + three disacharide linked murein units (pentapeptide crosslinked tetrapeptide (A2pm->D-ala) tetrapeptide corsslinked tetrapeptide (A2pm->D-ala)) (middle of chain)  (cytosol)

191. murein D,D-carboxypeptidase (murein5px4p) (periplasm), EC 3.4.16.4
   H2O + two disacharide linked murein units, pentapeptide crosslinked tetrapeptide (A2pm->D-ala) (middle of chain) ⇌ D-Alanine + two disacharide linked murein units, tetrapeptide corsslinked tetrapeptide (A2pm->D-ala) (middle of chain)  (cytosol)